675806.3 (emmamglass/ProbioticsAndWomensHealth): Lysine biosynthesis
Organism: Vibrio mimicus MB451
10 reactions and 14 genes.
The model file names no subsystems; reactions are grouped by the subsystem or pathway that their identifiers have in BiGG, VMH, KEGG or MetaCyc, so a group may be only a fragment of its pathway.
The model names genes by KEGG entries, such as vmi:AL543_07950. These are probably homologs, not this organism's own genes.

1. N-Succinyl-L-2,6-Diaminoheptanedioate:2-Oxoglutarate Amino-Transferase (rxn03087_c), EC 2.6.1.17
   N-Succinyl-L-2,6-diaminopimelate + 2-Oxoglutarate <=> N-Succinyl-L-2-amino-6-oxopimelate + L-Glutamate  (cytosol)
   Genes: vmi:AL543_07950

2. 2-Aminoadipic Aminotransferase (rxn17384_c), EC 2.6.1.39
   L-2-Aminoadipate + 2-Oxoglutarate <=> 2-Oxoadipate + L-Glutamate  (cytosol)
   Genes: cfm:BJL90_12675

3. Succinyl-Coa:2,3,4,5-Tetrahydropyridine-2,6-Dicarboxylate N-Succinyltransferase (rxn03031_c), EC 2.3.1.117
   tetrahydrodipicolinate + H2O + Succinyl-CoA <=> N-Succinyl-L-2-amino-6-oxopimelate + CoA  (cytosol)
   Genes: vcz:VAB027_2960

4. N-Succinyl-LL-2,6-diaminoheptanedioate amidohydrolase (rxn01973_c), EC 3.5.1.18
   N-Succinyl-L-2,6-diaminopimelate + H2O <=> LL-2,6-Diaminopimelate + Succinate  (cytosol)
   Genes: pbj:VN24_05735 or vmi:AL543_20045 or pws:A7983_01480

5. DAPE (rxn27789_c), EC 5.1.1.7
   LL-2,6-Diaminopimelate <=> meso-2,6-Diaminopimelate  (cytosol)
   Genes: vmi:AL543_08900

6. DAP-decarboxylase (rxn27788_c), EC 4.1.1.20
   meso-2,6-Diaminopimelate + H+ => L-Lysine + CO2  (cytosol)
   Genes: vmi:AL543_08905

7. Udp-N-Acetylmuramoyl-L-Alanyl-D-Glutamate:(L)-Meso-2,6-Diaminoheptanedioate Gamma-Ligase (Adp-Forming) (rxn02011_c), EC 6.3.2.13
   ATP + meso-2,6-Diaminopimelate + UDP-N-acetylmuramoyl-L-alanyl-D-glutamate => UDP-N-acetylmuramoyl-L-alanyl-D-gamma-glutamyl-meso-2-6-diaminopimelate + ADP + Phosphate + H+  (cytosol)
   Genes: vmi:AL543_06825

8. UDP-N-acetylmuramoyl-L-alanyl-D-glutamyl-meso-2,6-diaminopimeloyl-D-alanyl-D-alanine synthetase (rxn13914_c), EC 6.3.2.10, 6.3.2.15
   Ala-Ala + UDP-N-acetylmuramoyl-L-alanyl-D-gamma-glutamyl-meso-2-6-diaminopimelate + ATP <=> ADP + Phosphate + H+ + UDP-N-acetylmuramoyl-L-alanyl-D-glutamyl-6-carboxy-L-lysyl-D-alanyl- D-alanine  (cytosol)
   Genes: hmo:HM1_1592 or halk:CUU95_12670 or vmi:AL543_06820 or net:Neut_0907

9. (S)-2,3,4,5-tetrahydropyridine-2,6-dicarboxylate:NAD(P)+ oxidoreductase (rxn27816_c), EC 1.3.1.26
   NAD + tetrahydrodipicolinate <=> Dihydrodipicolinate + NADH + H+  (cytosol)
   Genes: vmi:AL543_06740

10. (S)-2,3,4,5-tetrahydropyridine-2,6-dicarboxylate:NAD(P)+ oxidoreductase (rxn27815_c), EC 1.3.1.26
   NADP + tetrahydrodipicolinate <=> NADPH + H+ + Dihydrodipicolinate  (cytosol)
   Genes: vmi:AL543_06740

Genes: hmo:HM1_1592, halk:CUU95_12670, vmi:AL543_06820, net:Neut_0907, vmi:AL543_07950, cfm:BJL90_12675, vmi:AL543_08905, vcz:VAB027_2960, vmi:AL543_06825, pbj:VN24_05735, vmi:AL543_20045, pws:A7983_01480, vmi:AL543_06740, vmi:AL543_08900